# O-Antigen nucleotide sugar biosynthesis - Pseudoalteromonas maricaloris SCSIO 43202
KEGG pathway pfli00541
Organism: Pseudoalteromonas maricaloris SCSIO 43202 (Prokaryotes > Bacteria > other Gammaproteobacteria > Pseudoalteromonas)
Genes are placed on KEGG's reference pathway by orthology. The organism may not use every step.
Class: Metabolism > Glycan biosynthesis and metabolism

dTDP-L-Rha biosynthesis, Glc-1P => dTDP-L-Rha (module M00793, complete in this genome)
(1) D-Glucose 1-phosphate => dTDP-glucose. dTTP + D-Glucose 1-phosphate <=> Diphosphate + dTDP-glucose (R02328, EC 2.7.7.24). Catalysed by glucose-1-phosphate thymidylyltransferase: rfbA (CTT31_02800).
(2) dTDP-glucose => dTDP-4-oxo-6-deoxy-D-glucose. dTDP-glucose <=> dTDP-4-oxo-6-deoxy-D-glucose + H2O (R06513, EC 4.2.1.46). Catalysed by dTDP-glucose 4,6-dehydratase: rfbB (CTT31_02795).
(3) dTDP-4-oxo-6-deoxy-D-glucose <=> dTDP-4-dehydro-beta-L-rhamnose (R06514, EC 5.1.3.13). Catalysed by dTDP-4-dehydrorhamnose 3,5-epimerase: rfbC (CTT31_02805).
(4) dTDP-4-dehydro-beta-L-rhamnose => dTDP-L-rhamnose. dTDP-L-rhamnose + NADP+ <=> dTDP-4-dehydro-beta-L-rhamnose + NADPH + H+ (R02777, EC 1.1.1.133). Catalysed by dTDP-4-dehydrorhamnose reductase: rfbD (CTT31_02810).

UDP-ManNAc3NAcA biosynthesis, UDP-GlcNAc => UDP-ManNAc3NAcA (module M01035, complete in this genome)
(1) UDP-N-acetyl-alpha-D-glucosamine => UDP-N-acetyl-2-amino-2-deoxy-D-glucuronate. UDP-N-acetyl-alpha-D-glucosamine + 2 NAD+ + H2O <=> UDP-N-acetyl-2-amino-2-deoxy-D-glucuronate + 2 NADH + 2 H+ (R00421, EC 1.1.1.136). Catalysed by UDP-N-acetyl-D-glucosamine/UDP-N-acetyl-D-galactosamine dehydrogenase: CTT31_02690.
(2) UDP-N-acetyl-2-amino-2-deoxy-D-glucuronate => UDP-2-acetamido-2-deoxy-alpha-D-ribo-hex-3-uluronate. UDP-N-acetyl-2-amino-2-deoxy-D-glucuronate + NAD+ <=> UDP-2-acetamido-2-deoxy-alpha-D-ribo-hex-3-uluronate + NADH + H+ (R10140, EC 1.1.1.335). Catalysed by UDP-N-acetyl-2-amino-2-deoxyglucuronate dehydrogenase: CTT31_02695.
(3) UDP-2-acetamido-2-deoxy-alpha-D-ribo-hex-3-uluronate => UDP-2-acetamido-3-amino-2,3-dideoxy-alpha-D-glucuronate. Reaction R10141. No gene is listed for this step.
(4) UDP-2-acetamido-3-amino-2,3-dideoxy-alpha-D-glucuronate => UDP-2,3-diacetamido-2,3-dideoxy-alpha-D-glucuronate. Acetyl-CoA + UDP-2-acetamido-3-amino-2,3-dideoxy-alpha-D-glucuronate <=> CoA + UDP-2,3-diacetamido-2,3-dideoxy-alpha-D-glucuronate (R10100, EC 2.3.1.201). Catalysed by UDP-2-acetamido-3-amino-2,3-dideoxy-glucuronate N-acetyltransferase: CTT31_02700.
(5) UDP-2,3-diacetamido-2,3-dideoxy-alpha-D-glucuronate <=> UDP-2,3-diacetamido-2,3-dideoxy-alpha-D-mannuronate (R09600, EC 5.1.3.23). Catalysed by UDP-GlcNAc3NAcA epimerase: CTT31_02675.

Further reactions
* UDP-N-acetyl-alpha-D-glucosamine => UDP-2-acetamido-2,6-dideoxy-beta-L-arabino-hexos-4-ulose. UDP-N-acetyl-alpha-D-glucosamine <=> UDP-2-acetamido-2,6-dideoxy-beta-L-arabino-hexos-4-ulose + H2O (R09697, EC 4.2.1.115). Catalysed by UDP-N-acetylglucosamine 4,6-dehydratase: pseB (CTT31_05925).
* UDP-glucose => UDP-glucuronate. UDP-glucose + H2O + 2 NAD+ <=> UDP-glucuronate + 2 NADH + 2 H+ (R00286, EC 1.1.1.22). Catalysed by UDPglucose 6-dehydrogenase: CTT31_02720.
* 2,4-Bis(acetamido)-2,4,6-trideoxy-beta-L-altropyranose => Pseudaminic acid. 2,4-Bis(acetamido)-2,4,6-trideoxy-beta-L-altropyranose + Phosphoenolpyruvate + H2O <=> Pseudaminic acid + Orthophosphate (R09841, EC 2.5.1.97). Catalysed by pseudaminic acid synthase: pseI (CTT31_05885).
* UDP-N-acetyl-D-galactosamine => UDP-N-acetyl-D-galactosaminuronic acid. UDP-N-acetyl-D-galactosamine + 2 NAD+ + H2O <=> UDP-N-acetyl-D-galactosaminuronic acid + 2 NADH + 2 H+ (R06894, EC 1.1.1.-). Catalysed by UDP-N-acetyl-D-glucosamine/UDP-N-acetyl-D-galactosamine dehydrogenase: CTT31_02690.
* D-Glucose 1-phosphate <=> UDP-glucose. UTP + D-Glucose 1-phosphate <=> Diphosphate + UDP-glucose (R00289, EC 2.7.7.9). Catalysed by UTP--glucose-1-phosphate uridylyltransferase: galU (CTT31_02875), galU (CTT31_05680).
* N-Acetyl-alpha-D-glucosamine 1-phosphate => UDP-N-acetyl-alpha-D-glucosamine. UTP + N-Acetyl-alpha-D-glucosamine 1-phosphate <=> Diphosphate + UDP-N-acetyl-alpha-D-glucosamine (R00416, EC 2.7.7.23). Catalysed by bifunctional UDP-N-acetylglucosamine pyrophosphorylase / glucosamine-1-phosphate N-acetyltransferase: glmU (CTT31_17945).

Other genes on the map
* galE (CTT31_02360): UDP-glucose 4-epimerase GalE [K01784; EC 5.1.3.2]
* CTT31_23025: epimerase [K01784; EC 5.1.3.2]

Modules complete in this genome
* CMP-KDO biosynthesis, ribulose-5P => CMP-KDO (M00063)
* dTDP-L-Rha biosynthesis, Glc-1P => dTDP-L-Rha (M00793)
* UDP-ManNAc3NAcA biosynthesis, UDP-GlcNAc => UDP-ManNAc3NAcA (M01035)
